Folate biosynthesis - Corallococcus macrosporus DSM 14697
KEGG pathway mmas00790
Organism: Corallococcus macrosporus DSM 14697 (Prokaryotes > Bacteria > Myxococcota > Corallococcus)
Genes are placed on KEGG's reference pathway by orthology. The organism may not use every step.
Class: Metabolism > Metabolism of cofactors and vitamins

## PreQ1 biosynthesis, GTP => 7-Aminomethyl-7-deazaguanine (module M00988, complete in this genome)
Step 1: GTP => Formamidopyrimidine nucleoside triphosphate. GTP + H2O <=> Formamidopyrimidine nucleoside triphosphate (R00428, EC 3.5.4.16). Catalysed by GTP cyclohydrolase IA: MYMAC_002904.
Step 2: Formamidopyrimidine nucleoside triphosphate => 2,5-Diaminopyrimidine nucleoside triphosphate. Formamidopyrimidine nucleoside triphosphate + H2O <=> 2,5-Diaminopyrimidine nucleoside triphosphate + Formate (R05046, EC 3.5.4.16). Catalysed by GTP cyclohydrolase IA: MYMAC_002904.
Step 3: 2,5-Diaminopyrimidine nucleoside triphosphate <=> 2,5-Diamino-6-(5'-triphosphoryl-3',4'-trihydroxy-2'-oxopentyl)-amino-4-oxopyrimidine (R05048, EC 3.5.4.16). Catalysed by GTP cyclohydrolase IA: MYMAC_002904.
Step 4: 2,5-Diamino-6-(5'-triphosphoryl-3',4'-trihydroxy-2'-oxopentyl)-amino-4-oxopyrimidine => 7,8-Dihydroneopterin 3'-triphosphate. 7,8-Dihydroneopterin 3'-triphosphate + H2O <=> 2,5-Diamino-6-(5'-triphosphoryl-3',4'-trihydroxy-2'-oxopentyl)-amino-4-oxopyrimidine (R04639, EC 3.5.4.16). Catalysed by GTP cyclohydrolase IA: MYMAC_002904.
Step 5: 7,8-Dihydroneopterin 3'-triphosphate => 6-Carboxy-5,6,7,8-tetrahydropterin. 7,8-Dihydroneopterin 3'-triphosphate + H2O <=> 6-Carboxy-5,6,7,8-tetrahydropterin + Acetaldehyde + Triphosphate (R09959, EC 4.1.2.50). Catalysed by 6-pyruvoyltetrahydropterin/6-carboxytetrahydropterin synthase: MYMAC_006563.
Step 6: 6-Carboxy-5,6,7,8-tetrahydropterin => 7-Carboxy-7-carbaguanine. 6-Carboxy-5,6,7,8-tetrahydropterin <=> 7-Carboxy-7-carbaguanine + Ammonia (R10002, EC 4.3.99.3). Catalysed by 7-carboxy-7-deazaguanine synthase: MYMAC_000520.
Step 7: 7-Carboxy-7-carbaguanine => 7-Cyano-7-carbaguanine. 2 ATP + Ammonia + 7-Carboxy-7-carbaguanine <=> 2 AMP + 2 Diphosphate + 7-Cyano-7-carbaguanine (R09978, EC 6.3.4.20). Catalysed by 7-cyano-7-deazaguanine synthase: MYMAC_006125.
Step 8: 7-Cyano-7-carbaguanine => 7-Aminomethyl-7-carbaguanine. 7-Aminomethyl-7-carbaguanine + 2 NADP+ <=> 7-Cyano-7-carbaguanine + 2 NADPH + 2 H+ (R07605, EC 1.7.1.13). Catalysed by 7-cyano-7-deazaguanine reductase: MYMAC_006050.

## Molybdenum cofactor biosynthesis, GTP => molybdenum cofactor (module M00880, complete in this genome)
Step 1: GTP => (8S)-3',8-Cyclo-7,8-dihydroguanosine 5'-triphosphate. GTP + S-Adenosyl-L-methionine + Reduced acceptor <=> (8S)-3',8-Cyclo-7,8-dihydroguanosine 5'-triphosphate + 5'-Deoxyadenosine + L-Methionine + Acceptor (R09394, EC 4.1.99.22). Catalysed by GTP 3',8-cyclase: MYMAC_004143, MYMAC_000328.
Step 2: (8S)-3',8-Cyclo-7,8-dihydroguanosine 5'-triphosphate => Precursor Z. (8S)-3',8-Cyclo-7,8-dihydroguanosine 5'-triphosphate + H2O <=> Precursor Z + Diphosphate (R11372, EC 4.6.1.17). Catalysed by cyclic pyranopterin monophosphate synthase: MYMAC_002012.
Step 3: Precursor Z => Molybdopterin. Precursor Z + 2 Thiocarboxy-[sulfur-carrier protein] <=> Molybdopterin + 2 Sulfur-carrier protein (R09395, EC 2.8.1.12). Catalysed by MoaE-MoaD fusion protein: MYMAC_002525.
Step 4: Molybdopterin => Adenylated molybdopterin. ATP + Molybdopterin <=> Diphosphate + Adenylated molybdopterin (R09726, EC 2.7.7.75). Catalysed by molybdopterin adenylyltransferase: MYMAC_002734.
Step 5: Adenylated molybdopterin => Molybdoenzyme molybdenum cofactor. Adenylated molybdopterin + Molybdate <=> Molybdoenzyme molybdenum cofactor + AMP + H2O (R09735, EC 2.10.1.1). Catalysed by molybdopterin molybdotransferase: MYMAC_004122, MYMAC_007137.

## Tetrahydrofolate biosynthesis, GTP => THF (module M00126, partly present)
Step 1: GTP => Formamidopyrimidine nucleoside triphosphate. Reaction R00428 (MYMAC_002904), as in step 1 of module M00988.
Step 2: Formamidopyrimidine nucleoside triphosphate => 2,5-Diaminopyrimidine nucleoside triphosphate. Reaction R05046 (MYMAC_002904), as in step 2 of module M00988.
Step 3: 2,5-Diaminopyrimidine nucleoside triphosphate => 2,5-Diamino-6-(5'-triphosphoryl-3',4'-trihydroxy-2'-oxopentyl)-amino-4-oxopyrimidine. Reaction R05048 (MYMAC_002904), as in step 3 of module M00988.
Step 4: 2,5-Diamino-6-(5'-triphosphoryl-3',4'-trihydroxy-2'-oxopentyl)-amino-4-oxopyrimidine => 7,8-Dihydroneopterin 3'-triphosphate. Reaction R04639 (MYMAC_002904), as in step 4 of module M00988.
Step 5: 7,8-Dihydroneopterin 3'-triphosphate => Dihydroneopterin phosphate. Reaction R04638. No gene is listed for this step.
Step 6: Dihydroneopterin phosphate => 7,8-Dihydroneopterin. Reaction R04621. No gene is listed for this step.
* Alternative to steps 5-6: 7,8-Dihydroneopterin 3'-triphosphate => 7,8-Dihydroneopterin. 7,8-Dihydroneopterin 3'-triphosphate + 3 H2O <=> 7,8-Dihydroneopterin + 3 Orthophosphate (R04620, EC 3.1.3.1). Catalysed by alkaline phosphatase D: MYMAC_001386.
Step 7: 7,8-Dihydroneopterin => 6-(Hydroxymethyl)-7,8-dihydropterin. Reaction R03504. No gene is listed for this step.
Step 8: 6-(Hydroxymethyl)-7,8-dihydropterin => 6-Hydroxymethyl-7,8-dihydropterin diphosphate. ATP + 6-(Hydroxymethyl)-7,8-dihydropterin <=> AMP + 6-Hydroxymethyl-7,8-dihydropterin diphosphate (R03503, EC 2.7.6.3). Catalysed by 2-amino-4-hydroxy-6-hydroxymethyldihydropteridine diphosphokinase: MYMAC_005712.
Step 9: From the product of step 7: 6-(Hydroxymethyl)-7,8-dihydropterin => Dihydropteroate. 6-(Hydroxymethyl)-7,8-dihydropterin + 4-Aminobenzoate <=> Dihydropteroate + H2O (R03066, EC 2.5.1.15). Catalysed by dihydropteroate synthase: MYMAC_004275.
Step 10: From the product of step 8: 6-Hydroxymethyl-7,8-dihydropterin diphosphate => Dihydropteroate. 6-Hydroxymethyl-7,8-dihydropterin diphosphate + 4-Aminobenzoate <=> Diphosphate + Dihydropteroate (R03067, EC 2.5.1.15). Catalysed by dihydropteroate synthase: MYMAC_004275.
Step 11: Dihydropteroate => Dihydrofolate. ATP + Dihydropteroate + L-Glutamate <=> ADP + Orthophosphate + Dihydrofolate (R02237, EC 6.3.2.12, 6.3.2.17). Catalysed by dihydrofolate synthase / folylpolyglutamate synthase: MYMAC_002669.
Step 12: Dihydrofolate <=> Tetrahydrofolate. Tetrahydrofolate + NAD+ <=> Dihydrofolate + NADH + H+ (R00936, EC 1.5.1.3). Catalysed by dihydrofolate reductase: MYMAC_005731. Alternatively: Tetrahydrofolate + NADP+ <=> Dihydrofolate + NADPH + H+ (R00939, EC 1.5.1.3). Catalysed by dihydrofolate reductase: MYMAC_005731.

## Further reactions
* GTP => 2,5-Diamino-6-(5-phospho-D-ribosylamino)pyrimidin-4(3H)-one. GTP + 4 H2O <=> Formate + 2,5-Diamino-6-(5-phospho-D-ribosylamino)pyrimidin-4(3H)-one + 2 Orthophosphate (R00425, EC 3.5.4.25). Catalysed by GTP cyclohydrolase II: MYMAC_004123; 3,4-dihydroxy 2-butanone 4-phosphate synthase / GTP cyclohydrolase II: MYMAC_003363.
* 7,8-Dihydroneopterin 3'-triphosphate => 6-Pyruvoyltetrahydropterin. 7,8-Dihydroneopterin 3'-triphosphate <=> 6-Pyruvoyltetrahydropterin + Triphosphate (R04286, EC 4.2.3.12). Catalysed by 6-pyruvoyltetrahydropterin/6-carboxytetrahydropterin synthase: MYMAC_006563.
* Dihydrofolate <=> Folate. Dihydrofolate + NAD+ <=> Folate + NADH + H+ (R02235, EC 1.5.1.3). Catalysed by dihydrofolate reductase: MYMAC_005731.
* Folate => Tetrahydrofolate. Tetrahydrofolate + 2 NAD+ <=> Folate + 2 NADH + 2 H+ (R00937, EC 1.5.1.3). Catalysed by dihydrofolate reductase: MYMAC_005731.
* Tetrahydrofolate <=> THF-L-glutamate. ATP + Tetrahydrofolate + L-Glutamate <=> ADP + Orthophosphate + THF-L-glutamate (R00942, EC 6.3.2.17). Catalysed by dihydrofolate synthase / folylpolyglutamate synthase: MYMAC_002669.
* Folate => Tetrahydrofolate. Tetrahydrofolate + 2 NADP+ <=> Folate + 2 NADPH + 2 H+ (R00940, EC 1.5.1.3). Catalysed by dihydrofolate reductase: MYMAC_005731.
* Dihydrofolate <=> Folate. Dihydrofolate + NADP+ <=> Folate + NADPH + H+ (R02236, EC 1.5.1.3). Catalysed by dihydrofolate reductase: MYMAC_005731.
* Tetrahydrobiopterin => 4a-Hydroxytetrahydrobiopterin. L-Phenylalanine + Tetrahydrobiopterin + Oxygen <=> L-Tyrosine + 4a-Hydroxytetrahydrobiopterin (R07211, EC 1.14.16.1). Catalysed by phenylalanine-4-hydroxylase: MYMAC_005019.
* 4a-Hydroxytetrahydrobiopterin => Dihydrobiopterin. 4a-Hydroxytetrahydrobiopterin <=> Dihydrobiopterin + H2O (R04734, EC 4.2.1.96). Catalysed by 4a-hydroxytetrahydrobiopterin dehydratase: MYMAC_006465.
* 7,8-Dihydrobiopterin => Tetrahydrobiopterin. Tetrahydrobiopterin + NADP+ <=> 7,8-Dihydrobiopterin + NADPH + H+ (R11765, EC 1.5.1.3, 1.5.1.33). Catalysed by dihydrofolate reductase: MYMAC_005731; pteridine reductase: MYMAC_006572.
* Molybdoenzyme molybdenum cofactor => Guanylyl molybdenum cofactor. Molybdoenzyme molybdenum cofactor + GTP <=> Guanylyl molybdenum cofactor + Diphosphate (R11581, EC 2.7.7.77). Catalysed by molybdenum cofactor guanylyltransferase: MYMAC_007136.
* Molybdoenzyme molybdenum cofactor => Cytidylyl molybdenum cofactor. Molybdoenzyme molybdenum cofactor + CTP <=> Cytidylyl molybdenum cofactor + Diphosphate (R11582, EC 2.7.7.76). Catalysed by molybdenum cofactor cytidylyltransferase: MYMAC_005897, MYMAC_006737.
* 4-Amino-4-deoxychorismate => 4-Aminobenzoate. 4-Amino-4-deoxychorismate <=> 4-Aminobenzoate + Pyruvate (R05553, EC 4.1.3.38). Catalysed by 4-amino-4-deoxychorismate lyase: MYMAC_001710.
* Biopterin => Tetrahydrobiopterin. Tetrahydrobiopterin + 2 NADP+ <=> Biopterin + 2 NADPH + 2 H+ (R01812, EC 1.5.1.33). Catalysed by pteridine reductase: MYMAC_006572.
* Biopterin => 7,8-Dihydrobiopterin. 7,8-Dihydrobiopterin + NADP+ <=> Biopterin + NADPH + H+ (R12644, EC 1.5.1.33). Catalysed by pteridine reductase: MYMAC_006572.
* Chorismate => 4-Amino-4-deoxychorismate. Chorismate + 2 L-Glutamine + H2O <=> 4-Amino-4-deoxychorismate + 2 L-Glutamate + Ammonia (R12939, EC 2.6.1.123). Catalysed by 4-amino-4-deoxychorismate synthase (2-amino-4-deoxychorismate-forming) component II: MYMAC_001711; 4-amino-4-deoxychorismate synthase (2-amino-4-deoxychorismate-forming) component I: MYMAC_001712.
* THF-polyglutamate <=> THF-polyglutamate. ATP + THF-polyglutamate(n) + L-Glutamate <=> ADP + Orthophosphate + THF-polyglutamate(n+1) (R04241, EC 6.3.2.17). Catalysed by dihydrofolate synthase / folylpolyglutamate synthase: MYMAC_002669.

## Modules complete in this genome
* Molybdenum cofactor biosynthesis, GTP => molybdenum cofactor (M00880)
* PreQ1 biosynthesis, GTP => 7-Aminomethyl-7-deazaguanine (M00988)
